# Cardiolipin Biosynthesis CL(18:2(9Z,12Z)/20:2(11Z,14Z)/20:3(11Z,14Z,17Z)/16:0) (SMP0218032)

Organism: Homo sapiens
Category: Metabolite Pathway / Metabolic

## Summary
Cardiolipin (CL) is an important component of the inner mitochondrial membrane where it constitutes about 20% of the total lipid composition. It is essential for the optimal function of numerous enzymes that are involved in mitochondrial energy metabolism (Wikipedia). Cardiolipin biosynthesis occurs mainly in the mitochondria, but there also exists an alternative synthesis route for CDP-diacylglycerol that takes place in the endoplasmic reticulum. This second route may supplement this pathway. All membrane-localized enzymes are coloured dark green in the image. First, dihydroxyacetone phosphate (or glycerone phosphate) from glycolysis is used by the cytosolic enzyme glycerol-3-phosphate dehydrogenase [NAD(+)] to synthesize sn-glycerol 3-phosphate. Second, the mitochondrial outer membrane enzyme glycerol-3-phosphate acyltransferase esterifies an acyl-group to the sn-1 position of sn-glycerol 3-phosphate to form 1-acyl-sn-glycerol 3-phosphate (lysophosphatidic acid or LPA). Third, the enzyme 1-acyl-sn-glycerol-3-phosphate acyltransferase converts LPA into phosphatidic acid (PA or 1,2-diacyl-sn-glycerol 3-phosphate) by esterifying an acyl-group to the sn-2 position of the glycerol backbone. PA is then transferred to the inner mitochondrial membrane to continue cardiolipin synthesis. Fourth, magnesium-dependent phosphatidate cytidylyltransferase catalyzes the conversion of PA into CDP-diacylglycerol. Fifth, CDP-diacylglycerol--glycerol-3-phosphate 3-phosphatidyltransferase synthesizes phosphatidylglycerophosphate (PGP). Sixth, phosphatidylglycerophosphatase and protein-tyrosine phosphatase dephosphorylates PGP to form phosphatidylglycerol (PG). Last, cardiolipin synthase catalyzes the synthesis of cardiolipin by transferring a phosphatidyl group from a second CDP-diacylglycerol to PG. It requires a divalent metal cation cofactor.

## References
PMID 16678169, PMID 21173190, PMID 22409430, PMID 16460752, PMID 24549054, PMID 7772607, PMID 14702039, PMID 17974005